Fatty acid biosynthesis in Gardnerella vaginalis
Subsystem of 2702.104 (emmamglass/bacterialvaginosis_interactions), a genome-scale metabolic model of Gardnerella vaginalis. It holds 33 reactions and 5 genes.
The model file names no subsystems; reactions are grouped by the subsystem or pathway that their identifiers have in BiGG, VMH, KEGG or MetaCyc, so a group may be only a fragment of its pathway.
The model names genes by KEGG entries, such as gvh:HMPREF9231_0303. These are probably homologs, not this organism's own genes.

1. ACCOACr, EC 6.4.1.2
   Acetyl-CoA + ATP + H2CO3 -> Malonyl-CoA + ADP + Phosphate + H+  (cytosol)
   Genes: gvh:HMPREF9231_0303

2. FabD, EC 2.3.1.39, 2.3.1.85, 2.3.1.86
   H+ + Malonyl-CoA + ACP <-> CoA + Malonyl-acyl-carrierprotein-  (cytosol)
   Genes: gvh:HMPREF9231_0305

3. 3-oxoacyl-[acyl-carrier-protein] synthase, EC 2.3.1.179, 2.3.1.180, 2.3.1.41
   Myristoyl-ACP + Malonyl-acyl-carrierprotein- <-> 3-oxohexadecanoyl-acp + CO2 + ACP  (cytosol)
   Genes: gvh:HMPREF9231_0305

4. (3R)-3-Hydroxypalmitoyl-[acyl-carrier-protein]:NADP+ oxidoreductase, EC 1.1.1.100, 2.3.1.85, 2.3.1.86
   R-3-hydroxypalmitoyl-acyl-carrierprotein- + NADP + 2 H+ <-> NADPH + 3-oxohexadecanoyl-acp  (cytosol)
   Genes: gvh:HMPREF9231_0305

5. Acetoacetyl-[Acyl-Carrier Protein] Synthase, EC 2.3.1.179, 2.3.1.180, 2.3.1.41
   Acetyl-ACP + Malonyl-acyl-carrierprotein- <-> Acetoacetyl-ACP + CO2 + ACP  (cytosol)
   Genes: gvh:HMPREF9231_0305

6. (3R)-3-Hydroxybutanoyl-[acyl-carrier protein]:NADP+ oxidoreductase, EC 1.1.1.100, 2.3.1.85, 2.3.1.86
   (R)-3-Hydroxybutanoyl-[acyl-carrier protein] + NADP <-> NADPH + Acetoacetyl-ACP  (cytosol)
   Genes: gvh:HMPREF9231_0305

7. 3-Oxoacyl-[Acyl-Carrier-Protein] Synthase Homolog, EC 2.3.1.-, 2.3.1.179, 2.3.1.41
   hexadecanoyl-acp + H+ + Malonyl-acyl-carrierprotein- <-> 3-Oxostearoyl-[acp] + CO2 + ACP  (cytosol)
   Genes: gvh:HMPREF9231_0305

8. Beta-Ketoacyl-Acp Synthetase, EC 2.3.1.179, 2.3.1.180, 2.3.1.41
   Dodecanoyl-ACP + Malonyl-acyl-carrierprotein- <-> CO2 + 3-oxotetradecanoyl-acp + ACP  (cytosol)
   Genes: gvh:HMPREF9231_0305

9. 3-Oxo-Meristoyl-[Acyl-Carrier Protein] Reductase, EC 1.1.1.100, 2.3.1.85, 2.3.1.86
   HMA + NADP <-> 3-oxotetradecanoyl-acp + NADPH  (cytosol)
   Genes: gvh:HMPREF9231_0305

10. 3-oxo-dodecanoyl-[acyl-carrier protein] synthase, EC 2.3.1.179, 2.3.1.180, 2.3.1.41
   Decanoyl-ACP + Malonyl-acyl-carrierprotein- <-> CO2 + 3-oxododecanoyl-acp + ACP  (cytosol)
   Genes: gvh:HMPREF9231_0305

11. 3-Oxo-Dodecanoyl-[Acyl-Carrier Protein] Reductase, EC 1.1.1.100, 2.3.1.85, 2.3.1.86
   D-3-Hydroxydodecanoyl-[acp] + NADP <-> 3-oxododecanoyl-acp + NADPH  (cytosol)
   Genes: gvh:HMPREF9231_0305

12. 3-oxo-decanoyl-[acyl-carrier protein] synthase, EC 2.3.1.179, 2.3.1.180, 2.3.1.41
   Octanoyl-ACP + Malonyl-acyl-carrierprotein- <-> 3-oxodecanoyl-acp + CO2 + ACP  (cytosol)
   Genes: gvh:HMPREF9231_0305

13. (3R)-3-Hydroxydecanoyl-[acyl-carrier-protein]:NADP+ oxidoreductase, EC 1.1.1.100, 2.3.1.85, 2.3.1.86
   (R)-3-Hydroxydecanoyl-[acyl-carrier protein] + NADP <-> NADPH + H+ + 3-oxodecanoyl-acp  (cytosol)
   Genes: gvh:HMPREF9231_0305

14. 3-oxoacyl-[acyl-carrier-protein] synthase III, beta-ketoacyl-ACP synthase III / 3-ketoacyl-acyl carrier protein synthase III (KAS III), EC 2.3.1.179, 2.3.1.180, 2.3.1.38
   Acetyl-CoA + ACP <-> CoA + Acetyl-ACP  (cytosol)
   Genes: gvh:HMPREF9231_0305

15. 3-oxo-hexanoyl-[acyl-carrier protein] synthase, EC 2.3.1.179, 2.3.1.180, 2.3.1.41
   Butyryl-ACP + Malonyl-acyl-carrierprotein- <-> 3-Oxohexanoyl-[acp] + CO2 + ACP  (cytosol)
   Genes: gvh:HMPREF9231_0305

16. 3-Hydroxyhexanoyl-[Acyl-Carrier Protein] Reductase, EC 1.1.1.100, 2.3.1.85, 2.3.1.86
   NADP + D-3-Hydroxyhexanoyl-[acp] <-> NADPH + 3-Oxohexanoyl-[acp]  (cytosol)
   Genes: gvh:HMPREF9231_0305

17. 3-oxo-octanoyl-[acyl-carrier protein] synthase, EC 2.3.1.179, 2.3.1.180, 2.3.1.41
   H+ + Hexanoyl-ACP + Malonyl-acyl-carrierprotein- <-> CO2 + 3-oxooctanoyl-acp + ACP  (cytosol)
   Genes: gvh:HMPREF9231_0305

18. (3R)-3-Hydroxyoctanoyl-[acyl-carrier-protein]:NADP+ oxidoreductase, EC 1.1.1.100, 2.3.1.85, 2.3.1.86
   (R)-3-Hydroxyoctanoyl-[acyl-carrier protein] + NADP <-> 3-oxooctanoyl-acp + NADPH + H+  (cytosol)
   Genes: gvh:HMPREF9231_0305

19. Acyl-Coenzyme A Ligase, EC 6.2.1.3
   Palmitate + ATP + CoA -> Palmitoyl-CoA + PPi + AMP + H+  (cytosol)
   Genes: gvg:HMPREF0421_20805 or gvh:HMPREF9231_0620 or gvh:HMPREF9231_0834

20. Trans Dodec-2-Enoyl-[Acp] Reductase, EC 1.3.1.9, 2.3.1.86
   Dodecanoyl-ACP + NAD <-> (2E)-Dodecenoyl-[acp] + NADH + 2 H+  (cytosol)
   Genes: gvh:HMPREF9231_0305

21. Fatty-Acid Synthase, EC 2.3.1.85, 2.3.1.86, 4.2.1.58
   D-3-Hydroxydodecanoyl-[acp] <-> H2O + (2E)-Dodecenoyl-[acp]  (cytosol)
   Genes: gvh:HMPREF9231_0305

22. 2enoyl-acp reductase (c10:0), EC 1.3.1.9, 2.3.1.86
   Decanoyl-ACP + NAD <-> (2E)-Decenoyl-[acp] + NADH + 2 H+  (cytosol)
   Genes: gvh:HMPREF9231_0305

23. Fatty-Acid Synthase, EC 2.3.1.85, 2.3.1.86, 4.2.1.58
   (R)-3-Hydroxydecanoyl-[acyl-carrier protein] <-> H2O + H+ + (2E)-Decenoyl-[acp]  (cytosol)
   Genes: gvh:HMPREF9231_0305

24. Fatty-Acid Synthase, EC 2.3.1.85, 2.3.1.86, 4.2.1.58
   (R)-3-Hydroxyoctanoyl-[acyl-carrier protein] <-> (2E)-Octenoyl-[acp] + H2O  (cytosol)
   Genes: gvh:HMPREF9231_0305

25. Trans Oct-2-Enoyl-[Acp] Reductase, EC 1.3.1.9, 2.3.1.86
   Octanoyl-ACP + NAD <-> NADH + H+ + (2E)-Octenoyl-[acp]  (cytosol)
   Genes: gvh:HMPREF9231_0305

26. Fatty-Acid Synthase, EC 2.3.1.85, 2.3.1.86, 4.2.1.59
   HMA <-> (2E)-Tetradecenoyl-[acp] + H2O  (cytosol)
   Genes: gvh:HMPREF9231_0305

27. C-acyltransferase(decarboxylating, oxoacyl- and enoyl-reducing), EC 1.3.1.9, 2.3.1.86
   NAD + Myristoyl-ACP <-> NADH + 2 H+ + (2E)-Tetradecenoyl-[acp]  (cytosol)
   Genes: gvh:HMPREF9231_0305

28. 2enoyl-acp reductase (c16:0), EC 1.3.1.9, 2.3.1.86
   NAD + hexadecanoyl-acp <-> (2E)-Hexadecenoyl-[acp] + NADH + H+  (cytosol)
   Genes: gvh:HMPREF9231_0305

29. Fatty-Acid Synthase, EC 2.3.1.85, 2.3.1.86, 4.2.1.61
   2 H+ + R-3-hydroxypalmitoyl-acyl-carrierprotein- <-> H2O + (2E)-Hexadecenoyl-[acp]  (cytosol)
   Genes: gvh:HMPREF9231_0305

30. Trans Hex-2-Enoyl-[Acp]-Reductase, EC 1.3.1.9, 2.3.1.86
   Hexanoyl-ACP + NAD <-> (2E)-Hexenoyl-[acp] + NADH + H+  (cytosol)
   Genes: gvh:HMPREF9231_0305

31. Fatty-Acid Synthase, EC 2.3.1.85, 2.3.1.86, 4.2.1.58
   D-3-Hydroxyhexanoyl-[acp] <-> H2O + (2E)-Hexenoyl-[acp]  (cytosol)
   Genes: gvh:HMPREF9231_0305

32. 2enoyl-acp reductase (c4:0), EC 1.3.1.9, 2.3.1.86
   Butyryl-ACP + NAD <-> But-2-enoyl-[acyl-carrier protein] + NADH + 2 H+  (cytosol)
   Genes: gvh:HMPREF9231_0305

33. Crotonoyl-[Acyl-Carrier-Protein] Hydratase, EC 4.2.1.58
   (R)-3-Hydroxybutanoyl-[acyl-carrier protein] <-> H2O + But-2-enoyl-[acyl-carrier protein]  (cytosol)
   Genes: gvh:HMPREF9231_0305

Genes: gvh:HMPREF9231_0303, gvg:HMPREF0421_20805, gvh:HMPREF9231_0620, gvh:HMPREF9231_0834, gvh:HMPREF9231_0305